Path2Models BMID000000141218: Cyanoamino acid metabolism
Organism: Burkholderia cenocepacia (strain AU 1054)
14 reactions and 26 genes.
The model assigns no subsystems; reactions are grouped by the KEGG pathway of their KEGG reaction, so a group may be only a fragment of its pathway. Arrows are two-way because the pipeline did not curate directions.

reaction | equation | compartment | EC | gene rule | PMID
MNXR2619_i: 5,10-Methylenetetrahydrofolate:glycine hydroxymethyltransferase | (6R)-5,10-methylenetetrahydrofolate + H2O + glycine <-> L-serine + (6S)-5,6,7,8-tetrahydrofolate | intracellular | 2.1.2.1 | Bcen_0323 or Bcen_3283 or Bcen_2909 or MetaCyc_GHKX_3357_MONOMER or MetaCyc_GHKX_330_MONOMER | -
MNXR35865_i: alpha-Aminopropiononitrile aminohydrolase | H(+) + 2 H2O + alpha-aminopropionitrile <-> NH4(+) + alanine | intracellular | 3.5.5.1 | Bcen_0220 or Bcen_0256 | -
MNXR842_i: L-Asparagine amidohydrolase | NH4(+) + L-aspartate(1-) <-> L-asparagine zwitterion + H2O | intracellular | 3.5.1.1, 3.5.1.38, 3.5.5.4 | Bcen_6197 or Bcen_3523 or MetaCyc_GHKX_4378_MONOMER or MetaCyc_GHKX_6294_MONOMER | -
MNXR844_i: L-aspartate:ammonia ligase (AMP-forming) | H(+) + diphosphate(3-) + AMP + L-asparagine zwitterion <-> NH4(+) + ATP + L-aspartate(1-) | intracellular | 6.3.1.1, 6.3.5.4 | Bcen_3523 or Bcen_6197 or MetaCyc_GHKX_6411_MONOMER or MetaCyc_GHKX_3598_MONOMER | -
MNXR59296_i: gamma-Amino-gamma-cyanobutanoate aminohydrolase | 2 H2O + gamma-Amino-gamma-cyanobutanoate <-> NH4(+) + glutamate(1-) | intracellular | 3.5.5.1 | Bcen_0220 or Bcen_0256 | -
MNXR2273_i: Formamide amidohydrolase | formamide + H2O <-> NH4(+) + formate | intracellular | 3.5.1.49 | Bcen_3737 or MetaCyc_GHKX_3812_MONOMER | -
MNXR41383_i: (5-Glutamyl)-peptide:amino-acid 5-glutamyltransferase | H2O + gamma-Glutamyl-beta-cyanoalanine <-> H(+) + 3-cyano-L-alaninate + L-glutamate | intracellular | 2.3.2.2 | Bcen_2062 or Bcen_2267 or Bcen_3613 or Bcen_4185 or Bcen_5852 | -
MNXR59575_i: gamma-Glutamyl-beta-aminopropiononitrile amidohydrolase | H2O + gamma-glutamyl-beta-aminopropiononitrile <-> β-aminopropionitrile + L-glutamate | intracellular | 2.3.2.2 | Bcen_2062 or Bcen_2267 or Bcen_3613 or Bcen_4185 or Bcen_5852 | -
MNXR22682_i: RXN-5341.c | H2O + linamarin <-> beta-D-glucose + 2-hydroxy-2-methylpropanenitrile | intracellular | 3.2.1.21 | Bcen_1802 or Bcen_4171 or Bcen_5207 or MetaCyc_GHKX_4246_MONOMER or MetaCyc_GHKX_1845_MONOMER | -
MNXR23958_i: RXN-9674.c | beta-D-glucose + (2R)-2-hydroxy-2-methylbutanenitrile <-> lotaustralin + H2O | intracellular | 3.2.1.21 | Bcen_1802 or Bcen_4171 or Bcen_5207 or MetaCyc_GHKX_4246_MONOMER or MetaCyc_GHKX_1845_MONOMER | -
MNXR12066_i: RXN-9588.c | H2O + dhurrin <-> beta-D-glucose + (S)-4-hydroxymandelonitrile | intracellular | 3.2.1.-, 3.2.1.21 | Bcen_1802 or Bcen_4171 or Bcen_5207 | -
MNXR8496_i: amygdalin beta-glucosidase | H2O + (R)-amygdalin <-> (R)-prunasin + D-glucopyranose | intracellular | 3.2.1.117, 3.2.1.21 | Bcen_1802 or Bcen_4171 or Bcen_5207 | -
MNXR8497_i: (R)-Prunasin beta-D-glucohydrolase | H2O + (R)-prunasin <-> mandelonitrile + D-glucopyranose | intracellular | 3.2.1.118, 3.2.1.21 | Bcen_1802 or Bcen_4171 or Bcen_5207 | -
MNXR8700_i: (Z)-phenylacetaldehyde-oxime hydro-lyase | H2O + phenylacetonitrile <-> (Z)-phenylacetaldoxime | intracellular | 4.99.1.7 | MetaCyc_GHKX_4155_MONOMER | -